ATP-driven transport in an organism or community that the file does not name
Subsystem of NT5040 (franciscozorrilla/melanie_screen_GEMs), a genome-scale metabolic model of an organism or community that the file does not name. It holds 4 reactions and 9 genes.
The model file names no subsystems; reactions are grouped by the subsystem or pathway that their identifiers have in BiGG, VMH, KEGG or MetaCyc, so a group may be only a fragment of its pathway.

- ATP [cytosol] + H2O [cytosol] + L-Arginine [extracellular space] → ADP [cytosol] + L-Arginine [cytosol] + H+ [cytosol] + Phosphate [cytosol]. L-arginine transport via ABC system (EC 3.6.3.21), encoded by NZ_DS499545_1_39 or (NZ_DS499529_1_1 and NZ_DS499529_1_3 and NZ_DS499545_1_38).
- ATP [cytosol] + H2O [cytosol] + L-Lysine [extracellular space] → ADP [cytosol] + H+ [cytosol] + L-Lysine [cytosol] + Phosphate [cytosol]. L-lysine transport via ABC system (EC 3.6.3.21), encoded by NZ_DS499545_1_39.
- ATP [cytosol] + H2O [cytosol] + Raffinose [extracellular space] → ADP [cytosol] + H+ [cytosol] + Phosphate [cytosol] + Raffinose [cytosol]. Raffinose transport via ABC system (import), encoded by NZ_DS499539_1_43.
- ATP [cytosol] + H2O [cytosol] + L-Threonine [extracellular space] → ADP [cytosol] + H+ [cytosol] + Phosphate [cytosol] + L-Threonine [cytosol]. L-threonine transport via ABC system, encoded by NZ_DS499541_1_57 or (NZ_DS499541_1_55 and NZ_DS499541_1_56 and NZ_DS499541_1_57 and NZ_DS499541_1_58).

Genes: NZ_DS499545_1_39, NZ_DS499529_1_1, NZ_DS499529_1_3, NZ_DS499545_1_38, NZ_DS499539_1_43, NZ_DS499541_1_57, NZ_DS499541_1_55, NZ_DS499541_1_56, NZ_DS499541_1_58